Path2Models BMID000000140773: Tropane, piperidine and pyridine alkaloid biosynthesis
Organism: Rickettsia rhipicephali (strain 3-7-female6-CWPP)
2 reactions and 1 gene.
The model assigns no subsystems; reactions are grouped by the KEGG pathway of their KEGG reaction, so a group may be only a fragment of its pathway. Arrows are two-way because the pipeline did not curate directions.

- 2-oxoglutarate + L-phenylalanine <=> keto-phenylpyruvate + L-glutamate in the intracellular. L-Phenylalanine:2-oxoglutarate aminotransferase (EC 2.6.1.1, 2.6.1.24, 2.6.1.42, 2.6.1.5, 2.6.1.57, 2.6.1.58, 2.6.1.60, 2.6.1.7, 2.6.1.9), encoded by MCC_01210.
- pyruvate + L-phenylalanine <=> keto-phenylpyruvate + L-alanine zwitterion in the intracellular. L-phenylalanine:pyruvate aminotransferase (EC 2.6.1.58), encoded by MCC_01210.